Pathway: Mismatch repair - Rhizobium sp. K102
KEGG pathway rhik03430
Organism: Rhizobium sp. K102 (Prokaryotes > Bacteria > Alphaproteobacteria > Rhizobium)
Genes are placed on KEGG's reference pathway by orthology. The organism may not use every step.
Only part of this genome's gene assignments is listed here.
Class: Genetic Information Processing > Replication and repair

[Genes]
  ligA (MHI61_09210): DNA ligase (NAD+) [K01972; EC 6.5.1.2]
  dnaE (MHI61_15345): DNA polymerase III subunit alpha [K02337; EC 2.7.7.7]
  dnaN (MHI61_22115): DNA polymerase III subunit beta [K02338; EC 2.7.7.7]
  MHI61_16110: DNA polymerase III subunit chi [K02339; EC 2.7.7.7]
  mutS (MHI61_21755): DNA mismatch repair protein MutS [K03555]
  mutL (MHI61_19355): DNA mismatch repair protein MutL [K03572]
  xseA (MHI61_22325): exodeoxyribonuclease VII large subunit [K03601; EC 3.1.11.6]
  recJ (MHI61_14025): single-stranded-DNA-specific exonuclease [K07462; EC 3.1.-.-]
